AGORA2 Enterobacter nov ERR2221350, a genome-scale metabolic model of Enterobacter nov ERR2221350: subsystems with one or two reactions

- 1-Hydroxy-2-naphthoate + 2 H+ + NADH + O2 -> 1,2-Naphthalenediol + CO2 + H2O + NAD+ in the cytosol. Salicylate hydroxylase (EC 1.14.13.1), encoded by ERR2221350.contigs.RAST.CDS.2963.
- H+ + NADH + O2 + Salicylic acid, o-Hydroxybenzoic acid -> Catechol + CO2 + H2O + NAD+ in the cytosol. salicylate,NADH:oxygen oxidoreductase (1-hydroxylating, decarboxylating) (EC 1.14.13.1), encoded by ERR2221350.contigs.RAST.CDS.2963.
Subsystem: Polycyclic aromatic hydrocarbon degradation

- 3-hydroxypropanoyl-CoA(4-) <-> H2O + acryloyl-CoA(4-) in the cytosol. 3-Hydroxypropionyl-CoA hydro-lyase, encoded by ERR2221350.contigs.RAST.CDS.4894 or ERR2221350.contigs.RAST.CDS.3729.
Subsystem: Carbon fixation pathways in prokaryotes

- 4-nitrophenyl phosphate(2-) + H2O -> H+ + phosphate + 4-Hydroxynitrobenzene, p-Nitrophenol in the cytosol. 4-Nitrophenyl phosphate phosphohydrolase (EC 3.1.3.1, 3.1.3.2, 3.1.3.41), encoded by ERR2221350.contigs.RAST.CDS.3934.
Subsystem: Aminobenzoate degradation

- (2-Aminoethyl)phosphonate + Pyruvate -> L-alanine + Phosphonoacetaldehyde in the cytosol. 2 aminoethylphosphonate pyruvate transaminase (EC 2.6.1.37), encoded by ERR2221350.contigs.RAST.CDS.953.
Subsystem: Phosphonate and phosphinate metabolism

- H2O + Isochorismate -> 2,3-Dihydro-2,3-dihydroxybenzoate + Pyruvate in the cytosol. isochorismatase (EC 3.3.2.1), encoded by ERR2221350.contigs.RAST.CDS.4105 or ERR2221350.contigs.RAST.CDS.3946.
- 2,3-Dihydro-2,3-dihydroxybenzoate + NAD+ <-> 2,3-Dihydroxybenzoate + H+ + NADH in the cytosol. 2,3-dihydro-2,3-dihydroxybenzoate dehydrogenase (EC 1.3.1.28), encoded by ERR2221350.contigs.RAST.CDS.4106.
Subsystem: Biosynthesis of siderophore group nonribosomal peptides

- dTTP + D-Glucose 1-phosphate + H+ -> dTDP-glucose(2-) + Diphosphate in the cytosol. Glucose-1-Phosphate Thymidylyltransferase (EC 2.7.7.24), encoded by ERR2221350.contigs.RAST.CDS.6259.
- dTDP-glucose(2-) -> dTDP-4-dehydro-6-deoxy-alpha-D-glucose(2-) + H2O in the cytosol. DTDPglucose 4, 6-Dehydratase (EC 4.2.1.46), encoded by ERR2221350.contigs.RAST.CDS.6253 or ERR2221350.contigs.RAST.CDS.6260.
Subsystem: Nucleotide sugar metabolism

- L-Glutamyl-tRNA(Glu) + H+ + NADPH -> L-Glutamate 1-semialdehyde + NADP+ + tRNA (Glu) in the cytosol. glutamyl-tRNA reductase (EC 1.2.1.70), encoded by ERR2221350.contigs.RAST.CDS.2166.
- ATP + L-glutamate + tRNA (Glu) -> AMP + L-Glutamyl-tRNA(Glu) + Diphosphate in the cytosol. Glutamyl-tRNA synthetase (EC 6.1.1.17), encoded by ERR2221350.contigs.RAST.CDS.4921.
Subsystem: tRNA Charging

- CO2 + H2O <-> H+ + Bicarbonate in the cytosol. Carboxylic Acid Dissociation (EC 4.2.1.1), encoded by ERR2221350.contigs.RAST.CDS.2681 or ERR2221350.contigs.RAST.CDS.1711 or ERR2221350.contigs.RAST.CDS.4722.
Subsystem: Miscellaneous

- ATP [cytosol] + H2O [cytosol] + potassium [periplasm] -> ADP [cytosol] + H+ [periplasm] + potassium [cytosol] + phosphate [cytosol]. H+/K+ Gastric/Non-Gastric P-ATPase And ABC ATPase, periplasmatic (EC 3.6.3.10, 3.6.3.12), no gene assigned.
- 2 H+ [periplasm] + NADH [cytosol] + NADP+ [cytosol] -> 2 H+ [cytosol] + NAD+ [cytosol] + NADPH [cytosol]. NAD(P) transhydrogenase, periplasmatic (EC 1.6.1.1), no gene assigned.
Subsystem: Drug metabolism

- Isopentenyl diphosphate <-> Dimethylallyl diphosphate in the cytosol. Isopentenyl-Diphosphate D-Isomerase (EC 5.3.3.2), encoded by ERR2221350.contigs.RAST.CDS.689.
Subsystem: Squalene and cholesterol synthesis

- H2O + Phosphonoacetaldehyde -> Acetaldehyde + phosphate in the cytosol. phosphonoacetaldehyde hydrolase (EC 3.11.1.1), encoded by ERR2221350.contigs.RAST.CDS.954.
Subsystem: Aminophosphonate metabolism

- H2O + Diphosphate -> H+ + 2 phosphate in the cytosol. Inorganic Diphosphatase (EC 3.6.1.1), encoded by ERR2221350.contigs.RAST.CDS.6195 or ERR2221350.contigs.RAST.CDS.5926.
Subsystem: Oxidative phosphorylation

- ATP + Lipoate <-> lipoyl-AMP(1-) + Diphosphate in the cytosol. RE1944 (EC 2.3.1.65), encoded by ERR2221350.contigs.RAST.CDS.4413 or ERR2221350.contigs.RAST.CDS.2003 or ERR2221350.contigs.RAST.CDS.2002.
Subsystem: Lipoate metabolism

- ATP + H2O + Selenide -> AMP + phosphate + Selenophosphate in the cytosol. Selenophosphate Synthase (EC 2.7.9.3), encoded by ERR2221350.contigs.RAST.CDS.3360.
Subsystem: Selenoamino acid metabolism